# Fatty acid metabolism - Mycteria americana (wood stork) (part 2 of 2)
KEGG pathway mame01212
Organism: Mycteria americana (wood stork) (Eukaryotes > Animals > Birds > other Neoaves)
The steps and any description are KEGG's general ones. This genome's genes are matched to them by orthology.
Only part of this genome's gene assignments is listed here.

beta-Oxidation (module M00087, complete in this genome):
Step 23: (S)-Hydroxyhexanoyl-CoA <=> 3-Oxohexanoyl-CoA. (S)-Hydroxyhexanoyl-CoA + NAD+ <=> 3-Oxohexanoyl-CoA + NADH + H+ (R04748, EC 1.1.1.211, 1.1.1.35). Catalysed by 3-hydroxyacyl-CoA dehydrogenase: HADH; enoyl-CoA hydratase / 3-hydroxyacyl-CoA dehydrogenase / 3,2-trans-enoyl-CoA isomerase: EHHADH; enoyl-CoA hydratase / long-chain 3-hydroxyacyl-CoA dehydrogenase: HADHA.
Step 24: 3-Oxohexanoyl-CoA <=> Butanoyl-CoA + Acetyl-CoA. Acetyl-CoA + Butanoyl-CoA <=> CoA + 3-Oxohexanoyl-CoA (R01177, EC 2.3.1.16, 2.3.1.9). Catalysed by acetyl-CoA C-acetyltransferase: ACAT1 (142404322), ACAT2 (142408491); acetyl-CoA acyltransferase 2: ACAA2; acetyl-CoA acyltransferase: HADHB; acetyl-CoA acyltransferase 1: ACAA1.
Step 25: Butanoyl-CoA <=> Crotonoyl-CoA. Butanoyl-CoA + FAD <=> FADH2 + Crotonoyl-CoA (R01175, EC 1.3.3.6, 1.3.8.1, 1.3.8.7). Catalysed by acyl-CoA oxidase: ACOX3, ACOX1; butyryl-CoA dehydrogenase: ACADS; acyl-CoA dehydrogenase: 142404092, ACADM; short-chain 2-methylacyl-CoA dehydrogenase: ACADSB.
Step 26: Crotonoyl-CoA <=> (S)-3-Hydroxybutanoyl-CoA. (S)-3-Hydroxybutanoyl-CoA <=> Crotonoyl-CoA + H2O (R03026, EC 4.2.1.17). Catalysed by enoyl-CoA hydratase: ECHS1; enoyl-CoA hydratase / 3-hydroxyacyl-CoA dehydrogenase / 3,2-trans-enoyl-CoA isomerase: EHHADH; enoyl-CoA hydratase / long-chain 3-hydroxyacyl-CoA dehydrogenase: HADHA.
Step 27: (S)-3-Hydroxybutanoyl-CoA <=> Acetoacetyl-CoA. (S)-3-Hydroxybutanoyl-CoA + NAD+ <=> Acetoacetyl-CoA + NADH + H+ (R01975, EC 1.1.1.35). Catalysed by 3-hydroxyacyl-CoA dehydrogenase: HADH; enoyl-CoA hydratase / 3-hydroxyacyl-CoA dehydrogenase / 3,2-trans-enoyl-CoA isomerase: EHHADH.
Step 28: Acetoacetyl-CoA <=> Acetyl-CoA. 2 Acetyl-CoA <=> CoA + Acetoacetyl-CoA (R00238, EC 2.3.1.16, 2.3.1.9). Catalysed by acetyl-CoA C-acetyltransferase: ACAT1, ACAT2; acetyl-CoA acyltransferase 2: ACAA2; acetyl-CoA acyltransferase: HADHB; acetyl-CoA acyltransferase 1: ACAA1.

Fatty acid elongation in mitochondria (module M00085, complete in this genome):
Step 1: Acyl-CoA + Acetyl-CoA => 3-Oxoacyl-CoA. Acyl-CoA + Acetyl-CoA <=> CoA + 3-Oxoacyl-CoA (R00391, EC 2.3.1.16). Catalysed by acetyl-CoA acyltransferase 2: ACAA2; acetyl-CoA acyltransferase: HADHB.
Step 2: 3-Oxoacyl-CoA => (3S)-3-Hydroxyacyl-CoA. (3S)-3-Hydroxyacyl-CoA + NAD+ <=> 3-Oxoacyl-CoA + NADH + H+ (R01778, EC 1.1.1.211, 1.1.1.35). Catalysed by 3-hydroxyacyl-CoA dehydrogenase: HADH; enoyl-CoA hydratase / long-chain 3-hydroxyacyl-CoA dehydrogenase: HADHA.
Step 3: (3S)-3-Hydroxyacyl-CoA => trans-2,3-Dehydroacyl-CoA. (3S)-3-Hydroxyacyl-CoA <=> trans-2,3-Dehydroacyl-CoA + H2O (R02685, EC 4.2.1.17). Catalysed by enoyl-CoA hydratase: ECHS1; enoyl-CoA hydratase / long-chain 3-hydroxyacyl-CoA dehydrogenase: HADHA.
Step 4: trans-2,3-Dehydroacyl-CoA => Acyl-CoA. Acyl-CoA + NADP+ <=> trans-2,3-Dehydroacyl-CoA + NADPH + H+ (R07162, EC 1.3.1.38). Catalysed by mitochondrial enoyl-[acyl-carrier protein] reductase / trans-2-enoyl-CoA reductase: MECR.
Step 5: From the substrate of step 1: Butanoyl-CoA + Acetyl-CoA <=> 3-Oxohexanoyl-CoA. Reaction R01177 (ACAT1, ACAT2, ACAA2, HADHB, ACAA1), as in step 24 of module M00087.
Step 6: 3-Oxohexanoyl-CoA <=> (S)-Hydroxyhexanoyl-CoA. Reaction R04748 (HADH, EHHADH, HADHA), as in step 23 of module M00087.
Step 7: (S)-Hydroxyhexanoyl-CoA <=> trans-Hex-2-enoyl-CoA. Reaction R04749 (ECHS1, EHHADH, HADHA), as in step 22 of module M00087.
Step 8: trans-Hex-2-enoyl-CoA => Hexanoyl-CoA. trans-Hex-2-enoyl-CoA + NADPH + H+ <=> Hexanoyl-CoA + NADP+ (R06985, EC 1.3.1.38). Catalysed by mitochondrial enoyl-[acyl-carrier protein] reductase / trans-2-enoyl-CoA reductase: MECR.
Step 9: Hexanoyl-CoA + Acetyl-CoA <=> 3-Oxooctanoyl-CoA. Reaction R04747 (ACAA2, HADHB, ACAA1), as in step 20 of module M00087.
Step 10: 3-Oxooctanoyl-CoA <=> (S)-3-Hydroxyoctanoyl-CoA. Reaction R04745 (HADH, EHHADH, HADHA), as in step 19 of module M00087.
Step 11: (S)-3-Hydroxyoctanoyl-CoA <=> trans-Oct-2-enoyl-CoA. Reaction R04746 (ECHS1, EHHADH, HADHA), as in step 18 of module M00087.
Step 12: trans-Oct-2-enoyl-CoA => Octanoyl-CoA. Octanoyl-CoA + NADP+ <=> trans-Oct-2-enoyl-CoA + NADPH + H+ (R03776, EC 1.3.1.38). Catalysed by mitochondrial enoyl-[acyl-carrier protein] reductase / trans-2-enoyl-CoA reductase: MECR.
Step 13: Octanoyl-CoA + Acetyl-CoA <=> 3-Oxodecanoyl-CoA. Reaction R03778 (ACAA2, HADHB, ACAA1), as in step 16 of module M00087.
Step 14: 3-Oxodecanoyl-CoA <=> (S)-Hydroxydecanoyl-CoA. Reaction R04743 (HADH, EHHADH, HADHA), as in step 15 of module M00087.
Step 15: (S)-Hydroxydecanoyl-CoA <=> trans-Dec-2-enoyl-CoA. Reaction R04744 (ECHS1, EHHADH, HADHA), as in step 14 of module M00087.
Step 16: trans-Dec-2-enoyl-CoA => Decanoyl-CoA. Decanoyl-CoA + NADP+ <=> trans-Dec-2-enoyl-CoA + NADPH + H+ (R04753, EC 1.3.1.38). Catalysed by mitochondrial enoyl-[acyl-carrier protein] reductase / trans-2-enoyl-CoA reductase: MECR.
Step 17: Decanoyl-CoA + Acetyl-CoA <=> 3-Oxododecanoyl-CoA. Reaction R04742 (ACAA2, HADHB, ACAA1), as in step 12 of module M00087.
Step 18: 3-Oxododecanoyl-CoA <=> (S)-3-Hydroxydodecanoyl-CoA. Reaction R04741 (HADH, EHHADH, HADHA), as in step 11 of module M00087.
Step 19: (S)-3-Hydroxydodecanoyl-CoA <=> 2-trans-Dodecenoyl-CoA. Reaction R04170 (ECHS1, EHHADH, HADHA), as in step 10 of module M00087.
Step 20: 2-trans-Dodecenoyl-CoA => Lauroyl-CoA. Lauroyl-CoA + NADP+ <=> 2-trans-Dodecenoyl-CoA + NADPH + H+ (R03856, EC 1.3.1.38). Catalysed by mitochondrial enoyl-[acyl-carrier protein] reductase / trans-2-enoyl-CoA reductase: MECR.
Step 21: Lauroyl-CoA + Acetyl-CoA <=> 3-Oxotetradecanoyl-CoA. Reaction R03858 (ACAA2, HADHB, ACAA1), as in step 8 of module M00087.
Step 22: 3-Oxotetradecanoyl-CoA <=> (S)-3-Hydroxytetradecanoyl-CoA. Reaction R04739 (HADH, EHHADH, HADHA), as in step 7 of module M00087.
Step 23: (S)-3-Hydroxytetradecanoyl-CoA <=> trans-Tetradec-2-enoyl-CoA. Reaction R04740 (ECHS1, EHHADH, HADHA), as in step 6 of module M00087.
Step 24: trans-Tetradec-2-enoyl-CoA => Tetradecanoyl-CoA. Tetradecanoyl-CoA + NADP+ <=> trans-Tetradec-2-enoyl-CoA + NADPH + H+ (R03989, EC 1.3.1.38). Catalysed by mitochondrial enoyl-[acyl-carrier protein] reductase / trans-2-enoyl-CoA reductase: MECR.
Step 25: Tetradecanoyl-CoA + Acetyl-CoA <=> 3-Oxopalmitoyl-CoA. Reaction R03991 (ACAA2, HADHB, ACAA1), as in step 4 of module M00087.
Step 26: 3-Oxopalmitoyl-CoA <=> (S)-3-Hydroxyhexadecanoyl-CoA. Reaction R04737 (HADH, EHHADH, HADHA), as in step 3 of module M00087.
Step 27: (S)-3-Hydroxyhexadecanoyl-CoA <=> trans-Hexadec-2-enoyl-CoA. Reaction R04738 (ECHS1, EHHADH, HADHA), as in step 2 of module M00087.
Step 28: trans-Hexadec-2-enoyl-CoA => Palmitoyl-CoA. Palmitoyl-CoA + NADP+ <=> trans-Hexadec-2-enoyl-CoA + NADPH + H+ (R01278, EC 1.3.1.38). Catalysed by mitochondrial enoyl-[acyl-carrier protein] reductase / trans-2-enoyl-CoA reductase: MECR.

beta-Oxidation, peroxisome, VLCFA (module M00861, complete in this genome):
Step 1: (6Z,9Z,12Z,15Z,18Z,21Z)-Tetracosahexaenoyl-CoA => (2E,6Z,9Z,12Z,15Z,18Z,21Z)-Tetracosaheptaenoyl-CoA. (6Z,9Z,12Z,15Z,18Z,21Z)-Tetracosahexaenoyl-CoA + Oxygen <=> (2E,6Z,9Z,12Z,15Z,18Z,21Z)-Tetracosaheptaenoyl-CoA + Hydrogen peroxide (R07934, EC 1.3.3.6). Catalysed by acyl-CoA oxidase: ACOX3, ACOX1.
Step 2: (2E,6Z,9Z,12Z,15Z,18Z,21Z)-Tetracosaheptaenoyl-CoA => (3R,6Z,9Z,12Z,15Z,18Z,21Z)-3-Hydroxytetracosahexaenoyl-CoA. (3R,6Z,9Z,12Z,15Z,18Z,21Z)-3-Hydroxytetracosahexaenoyl-CoA <=> (2E,6Z,9Z,12Z,15Z,18Z,21Z)-Tetracosaheptaenoyl-CoA + H2O (R07935, EC 4.2.1.119). Catalysed by (3R)-3-hydroxyacyl-CoA dehydrogenase / 3a,7a,12a-trihydroxy-5b-cholest-24-enoyl-CoA hydratase / enoyl-CoA hydratase 2: HSD17B4 (142421974).
Step 3: (3R,6Z,9Z,12Z,15Z,18Z,21Z)-3-Hydroxytetracosahexaenoyl-CoA => (6Z,9Z,12Z,15Z,18Z,21Z)-3-Oxotetracosahexaenoyl-CoA. (3R,6Z,9Z,12Z,15Z,18Z,21Z)-3-Hydroxytetracosahexaenoyl-CoA + NAD+ <=> (6Z,9Z,12Z,15Z,18Z,21Z)-3-Oxotetracosahexaenoyl-CoA + NADH + H+ (R07936, EC 1.1.1.-). Catalysed by (3R)-3-hydroxyacyl-CoA dehydrogenase / 3a,7a,12a-trihydroxy-5b-cholest-24-enoyl-CoA hydratase / enoyl-CoA hydratase 2: HSD17B4.
Step 4: (6Z,9Z,12Z,15Z,18Z,21Z)-3-Oxotetracosahexaenoyl-CoA => (4Z,7Z,10Z,13Z,16Z,19Z)-Docosahexaenoyl-CoA. (4Z,7Z,10Z,13Z,16Z,19Z)-Docosahexaenoyl-CoA + Acetyl-CoA <=> CoA + (6Z,9Z,12Z,15Z,18Z,21Z)-3-Oxotetracosahexaenoyl-CoA (R07937, EC 2.3.1.16, 2.3.1.176). Catalysed by acetyl-CoA acyltransferase 1: ACAA1; sterol carrier protein 2: SCP2 (142412885).
Step 5: New starting compound: (6Z,9Z,12Z,15Z,18Z)-Tetracosapentaenoyl-CoA => (2E,6Z,9Z,12Z,15Z,18Z)-Tetracosahexaenoyl-CoA. (6Z,9Z,12Z,15Z,18Z)-Tetracosapentaenoyl-CoA + Oxygen <=> (2E,6Z,9Z,12Z,15Z,18Z)-Tetracosahexaenoyl-CoA + Hydrogen peroxide (R07950, EC 1.3.3.6). Catalysed by acyl-CoA oxidase: ACOX3, ACOX1.
Step 6: (2E,6Z,9Z,12Z,15Z,18Z)-Tetracosahexaenoyl-CoA => (3R,6Z,9Z,12Z,15Z,18Z)-3-Hydroxytetracosapentaenoyl-CoA. (3R,6Z,9Z,12Z,15Z,18Z)-3-Hydroxytetracosapentaenoyl-CoA <=> (2E,6Z,9Z,12Z,15Z,18Z)-Tetracosahexaenoyl-CoA + H2O (R07951, EC 4.2.1.119). Catalysed by (3R)-3-hydroxyacyl-CoA dehydrogenase / 3a,7a,12a-trihydroxy-5b-cholest-24-enoyl-CoA hydratase / enoyl-CoA hydratase 2: HSD17B4.
Step 7: (3R,6Z,9Z,12Z,15Z,18Z)-3-Hydroxytetracosapentaenoyl-CoA => (6Z,9Z,12Z,15Z,18Z)-3-Oxotetracosapentaenoyl-CoA. (3R,6Z,9Z,12Z,15Z,18Z)-3-Hydroxytetracosapentaenoyl-CoA + NAD+ <=> (6Z,9Z,12Z,15Z,18Z)-3-Oxotetracosapentaenoyl-CoA + NADH + H+ (R07952, EC 1.1.1.-). Catalysed by (3R)-3-hydroxyacyl-CoA dehydrogenase / 3a,7a,12a-trihydroxy-5b-cholest-24-enoyl-CoA hydratase / enoyl-CoA hydratase 2: HSD17B4.
Step 8: (6Z,9Z,12Z,15Z,18Z)-3-Oxotetracosapentaenoyl-CoA => (4Z,7Z,10Z,13Z,16Z)-Docosapentaenoyl-CoA. (4Z,7Z,10Z,13Z,16Z)-Docosapentaenoyl-CoA + Acetyl-CoA <=> CoA + (6Z,9Z,12Z,15Z,18Z)-3-Oxotetracosapentaenoyl-CoA (R07953, EC 2.3.1.16, 2.3.1.176). Catalysed by acetyl-CoA acyltransferase 1: ACAA1; sterol carrier protein 2: SCP2.

Fatty acid biosynthesis, initiation (module M00082, complete in this genome):
Step 1: Acetyl-CoA => Malonyl-CoA. ATP + Acetyl-CoA + HCO3- <=> ADP + Orthophosphate + Malonyl-CoA (R00742, EC 6.4.1.2). Catalysed by acetyl-CoA carboxylase / biotin carboxylase 1: ACACA (142417512).
Step 2: Malonyl-CoA => Malonyl-[acyl-carrier protein]. Malonyl-CoA + Acyl-carrier protein <=> CoA + Malonyl-[acyl-carrier protein] (R01626, EC 2.3.1.85). Catalysed by fatty acid synthase, animal type: FASN.
Step 3: From the substrate of step 1: Acetyl-CoA => Acetyl-[acyl-carrier protein]. Acetyl-CoA + Acyl-carrier protein <=> CoA + Acetyl-[acyl-carrier protein] (R01624, EC 2.3.1.85). Catalysed by fatty acid synthase, animal type: FASN.
Step 4: Acetyl-[acyl-carrier protein] + Malonyl-[acyl-carrier protein] => Acetoacetyl-[acp]. Reaction R04355 (FASN, OXSM), as in step 1 of module M00083.

Further reactions:
  Hexadecanoic acid => Palmitoyl-CoA. ATP + Hexadecanoic acid + CoA <=> AMP + Palmitoyl-CoA + Diphosphate (R01280, EC 6.2.1.3). Catalysed by long-chain-fatty-acid---CoA ligase: ACSL1 (142409109), ACSL5 (142410882), ACSL3 (142412333), ACSL6 (142413719), ACSL4 (142415105); long-chain-fatty-acid---CoA ligase: ACSBG1 (142411960), ACSBG2 (142420485).
  Hexadecanoyl-[acp] => Hexadecanoic acid. Hexadecanoyl-[acp] + H2O <=> Acyl-carrier protein + Hexadecanoic acid (R01706, EC 2.3.1.85). Catalysed by fatty acid synthase, animal type: FASN.
  Hexadecanoyl-[acp] => 3-Oxostearoyl-[acp]. Hexadecanoyl-[acp] + Malonyl-[acyl-carrier protein] <=> 3-Oxostearoyl-[acp] + Acyl-carrier protein + CO2 (R07762, EC 2.3.1.179, 2.3.1.199). Catalysed by 3-oxoacyl-[acyl-carrier-protein] synthase II: OXSM; elongation of very long chain fatty acids protein 6: ELOVL6 (142409347).
  Palmitoyl-CoA => Hexadecanoic acid. Palmitoyl-CoA + H2O <=> CoA + Hexadecanoic acid (R01274, EC 3.1.2.22). Catalysed by palmitoyl-protein thioesterase: PPT1 (142419482).
  Palmitoyl-CoA => 3-Oxostearoyl-CoA. Malonyl-CoA + Palmitoyl-CoA <=> 3-Oxostearoyl-CoA + CoA + CO2 (R07758, EC 2.3.1.199). Catalysed by elongation of very long chain fatty acids protein 6: ELOVL6.
  3-Oxostearoyl-CoA => 3-Hydroxyoctadecanoyl-CoA. 3-Oxostearoyl-CoA + NADPH + H+ <=> 3-Hydroxyoctadecanoyl-CoA + NADP+ (R07759, EC 1.1.1.330). Catalysed by 17beta-estradiol 17-dehydrogenase / very-long-chain 3-oxoacyl-CoA reductase: HSD17B12 (142410279).
  3-Hydroxyoctadecanoyl-CoA => (2E)-Octadecenoyl-CoA. 3-Hydroxyoctadecanoyl-CoA <=> (2E)-Octadecenoyl-CoA + H2O (R07760, EC 4.2.1.134). Catalysed by very-long-chain (3R)-3-hydroxyacyl-CoA dehydratase: HACD1 (142405369), HACD3 (142411831), HACD2 (142414874), HACD4 (142421907).
  (2E)-Octadecenoyl-CoA => Stearoyl-CoA. (2E)-Octadecenoyl-CoA + NADPH + H+ <=> Stearoyl-CoA + NADP+ (R07761, EC 1.3.1.93). Catalysed by very-long-chain enoyl-CoA reductase: TECR (142412700).
  Links Stearoyl-CoA and Oleoyl-CoA. Stearoyl-CoA + 2 Ferrocytochrome b5 + Oxygen + 2 H+ <=> Oleoyl-CoA + 2 Ferricytochrome b5 + 2 H2O (R02222, EC 1.14.19.1). Catalysed by stearoyl-CoA desaturase (Delta-9 desaturase): SCD5 (142409382), SCD (142411298).
  Linoleoyl-CoA => gamma-Linolenoyl-CoA. Linoleoyl-CoA + 2 Ferrocytochrome b5 + Oxygen + 2 H+ <=> gamma-Linolenoyl-CoA + 2 Ferricytochrome b5 + 2 H2O (R03814, EC 1.14.19.3). Catalysed by acyl-CoA 6-desaturase (Delta-6 desaturase): 142410063.
  (9Z,12Z,15Z)-Octadecatrienoyl-CoA => (6Z,9Z,12Z,15Z)-Octadecatetraenoyl-CoA. (9Z,12Z,15Z)-Octadecatrienoyl-CoA + 2 Ferrocytochrome b5 + Oxygen + 2 H+ <=> (6Z,9Z,12Z,15Z)-Octadecatetraenoyl-CoA + 2 Ferricytochrome b5 + 2 H2O (R07933, EC 1.14.19.3). Catalysed by acyl-CoA 6-desaturase (Delta-6 desaturase): 142410063.
  Oleoyl-CoA => (6Z,9Z)-Octadecadienoyl-CoA. Oleoyl-CoA + 2 Ferrocytochrome b5 + Oxygen + 2 H+ <=> (6Z,9Z)-Octadecadienoyl-CoA + 2 Ferricytochrome b5 + 2 H2O (R12167, EC 1.14.19.3). Catalysed by acyl-CoA 6-desaturase (Delta-6 desaturase): 142410063.
  L-Palmitoylcarnitine => Palmitoyl-CoA. Palmitoyl-CoA + L-Carnitine <=> CoA + L-Palmitoylcarnitine (R01923, EC 2.3.1.21). Catalysed by carnitine O-palmitoyltransferase 1, liver isoform: 142410263; carnitine O-palmitoyltransferase 2: CPT2 (142412891); carnitine O-palmitoyltransferase 1, muscle isoform: CPT1B (142412464).
  (9Z,12Z,15Z,18Z,21Z)-Tetracosapentaenoyl-CoA => (6Z,9Z,12Z,15Z,18Z,21Z)-Tetracosahexaenoyl-CoA. (9Z,12Z,15Z,18Z,21Z)-Tetracosapentaenoyl-CoA + 2 Ferrocytochrome b5 + Oxygen + 2 H+ <=> (6Z,9Z,12Z,15Z,18Z,21Z)-Tetracosahexaenoyl-CoA + 2 Ferricytochrome b5 + 2 H2O (R11110, EC 1.14.19.3). Catalysed by acyl-CoA 6-desaturase (Delta-6 desaturase): 142410063.
  (9Z,12Z,15Z,18Z)-Tetracosatetraenoyl-CoA => (6Z,9Z,12Z,15Z,18Z)-Tetracosapentaenoyl-CoA. (9Z,12Z,15Z,18Z)-Tetracosatetraenoyl-CoA + 2 Ferrocytochrome b5 + Oxygen + 2 H+ <=> (6Z,9Z,12Z,15Z,18Z)-Tetracosapentaenoyl-CoA + 2 Ferricytochrome b5 + 2 H2O (R11111, EC 1.14.19.3). Catalysed by acyl-CoA 6-desaturase (Delta-6 desaturase): 142410063.
  Icosenoyl-CoA => (8Z,11Z)-Icosadienoyl-CoA. Icosenoyl-CoA + 2 Ferrocytochrome b5 + Oxygen + 2 H+ <=> (8Z,11Z)-Icosadienoyl-CoA + 2 Ferricytochrome b5 + 2 H2O (R12168, EC 1.14.19.3). Catalysed by acyl-CoA 6-desaturase (Delta-6 desaturase): 142410063.
  (11Z,14Z,17Z)-Icosatrienoyl-CoA => (8Z,11Z,14Z,17Z)-Icosatetraenoyl-CoA. (11Z,14Z,17Z)-Icosatrienoyl-CoA + 2 Ferrocytochrome b5 + Oxygen + 2 H+ <=> (8Z,11Z,14Z,17Z)-Icosatetraenoyl-CoA + 2 Ferricytochrome b5 + 2 H2O (R12170, EC 1.14.19.3). Catalysed by acyl-CoA 6-desaturase (Delta-6 desaturase): 142410063.
  (11Z,14Z)-Icosadienoyl-CoA => 8,11,14-Eicosatrienoyl-CoA. (11Z,14Z)-Icosadienoyl-CoA + 2 Ferrocytochrome b5 + Oxygen + 2 H+ <=> 8,11,14-Eicosatrienoyl-CoA + 2 Ferricytochrome b5 + 2 H2O (R12171, EC 1.14.19.3). Catalysed by acyl-CoA 6-desaturase (Delta-6 desaturase): 142410063.
  Malonate => Malonyl-CoA. ATP + Malonate + CoA <=> AMP + Diphosphate + Malonyl-CoA (R12300, EC 6.2.1.76, 6.2.1.-). Catalysed by malonyl-CoA/methylmalonyl-CoA synthetase: ACSF3 (142414163).

Other genes on the map:
  ELOVL2 (142406683): elongation of very long chain fatty acids protein 2 [K10205; EC 2.3.1.199]
  ELOVL5 (142408089): elongation of very long chain fatty acids protein 5 [K10244; EC 2.3.1.199]
  ELOVL4 (142407672): elongation of very long chain fatty acids protein 4 [K10249; EC 2.3.1.199]
  142412766: elongation of very long chain fatty acids protein 4 [K10249; EC 2.3.1.199]
  ELOVL7 (142422037): elongation of very long chain fatty acids protein 7 [K10250; EC 2.3.1.199]

Modules complete in this genome:
  beta-Oxidation, acyl-CoA synthesis (M00086)
  Fatty acid elongation in endoplasmic reticulum (M00415)
  Fatty acid biosynthesis, initiation (M00082)
  Fatty acid biosynthesis, elongation (M00083)
  Fatty acid elongation in mitochondria (M00085)
  beta-Oxidation (M00087)
  beta-Oxidation, peroxisome, VLCFA (M00861)
